# Metabolic pathways - Prevotella histicola (part 4 of 5)
KEGG pathway phis01100
Organism: Prevotella histicola (Prokaryotes > Bacteria > Bacteroidota > Prevotella)
The steps and any description are KEGG's general ones. This genome's genes are matched to them by orthology.
Only part of this genome's gene assignments is listed here.

Further reactions:
* L-Tyrosine <=> 3-(4-Hydroxyphenyl)pyruvate. L-Tyrosine + 2-Oxoglutarate <=> 3-(4-Hydroxyphenyl)pyruvate + L-Glutamate (R00734, EC 2.6.1.1, 2.6.1.9). Catalysed by aspartate aminotransferase: J5A62_04180, J5A62_06340; histidinol-phosphate aminotransferase: hisC.
* O-Phospho-L-homoserine <=> L-Threonine. O-Phospho-L-homoserine + H2O <=> L-Threonine + Orthophosphate (R01466, EC 4.2.3.1). Catalysed by threonine synthase: thrC (J5A62_03780).
* Palmitoyl-CoA <=> 3-Dehydrosphinganine. Palmitoyl-CoA + L-Serine <=> 3-Dehydrosphinganine + CoA + CO2 (R01281, EC 2.3.1.50). Catalysed by serine palmitoyltransferase: J5A62_04995.
* (GalNAc)2 (GlcA)1 (S)1 <=> DWA-2. G13043 + H2O <=> DWA-2 + N-Acetylgalactosamine (R07824, EC 3.2.1.35). Catalysed by hyaluronoglucosaminidase: J5A62_08160.
* L-Serine <=> Pyruvate. L-Serine <=> Pyruvate + Ammonia (R00220, EC 4.3.1.17). Catalysed by L-serine dehydratase: J5A62_10145.
* L-Arginine <=> Agmatine. L-Arginine <=> Agmatine + CO2 (R00566, EC 4.1.1.19). Catalysed by arginine decarboxylase: speA (J5A62_07920).
* 3'-Phosphoadenylyl sulfate <=> Sulfite. Thioredoxin + 3'-Phosphoadenylyl sulfate <=> Thioredoxin disulfide + Sulfite + Adenosine 3',5'-bisphosphate (R02021, EC 1.8.4.8). Catalysed by phosphoadenosine phosphosulfate reductase: J5A62_00880.
* 1-Acyl-sn-glycerol 3-phosphate <=> Phosphatidate. Phosphatidate + CoA <=> 1-Acyl-sn-glycerol 3-phosphate + Acyl-CoA (R02241, EC 2.3.1.51). Catalysed by 1-acyl-sn-glycerol-3-phosphate acyltransferase: J5A62_02640.
* 4-Amino-5-hydroxymethyl-2-methylpyrimidine <=> 4-Amino-2-methyl-5-(phosphooxymethyl)pyrimidine. ATP + 4-Amino-5-hydroxymethyl-2-methylpyrimidine <=> ADP + 4-Amino-2-methyl-5-(phosphooxymethyl)pyrimidine (R03471, EC 2.7.1.49). Catalysed by hydroxymethylpyrimidine/phosphomethylpyrimidine kinase: J5A62_00940.
* alpha-D-Glucose 6-phosphate <=> D-Glucose 1-phosphate. D-Glucose 1-phosphate <=> alpha-D-Glucose 6-phosphate (R00959, EC 5.4.2.2). Catalysed by phosphoglucomutase: J5A62_03970.
* L-Arogenate <=> L-Phenylalanine. L-Arogenate <=> L-Phenylalanine + H2O + CO2 (R00691, EC 4.2.1.51). Catalysed by prephenate dehydratase: J5A62_03105.
* Nitrite <=> Ammonia. Ammonia + 2 H2O + 6 Ferricytochrome c <=> Nitrite + 6 Ferrocytochrome c + 6 H+ (R05712, EC 1.7.2.2). Catalysed by nitrite reductase (cytochrome c-552): nrfA (J5A62_09415); cytochrome c nitrite reductase small subunit: nrfH (J5A62_09410).
* UDP-N-acetyl-alpha-D-glucosamine <=> UDP-N-acetyl-D-mannosamine (R00420, EC 5.1.3.14). Catalysed by UDP-N-acetylglucosamine 2-epimerase (non-hydrolysing): J5A62_03010.
* Hexadecanoic acid <=> Palmitoyl-CoA. ATP + Hexadecanoic acid + CoA <=> AMP + Palmitoyl-CoA + Diphosphate (R01280, EC 6.2.1.3). Catalysed by long-chain-fatty-acid---CoA ligase: J5A62_00980, J5A62_03645, J5A62_03650.
* Ubiquinone + NADH + H+ => Ubiquinol + NAD+. Ubiquinone + NADH + H+ + 4 H+ <=> Ubiquinol + NAD+ + 4 H+ (R11945, EC 7.1.1.2). Catalysed by NADH-quinone oxidoreductase subunit A: J5A62_03465; NADH-quinone oxidoreductase subunit B: J5A62_03470; NADH-quinone oxidoreductase subunit H: nuoH (J5A62_03480); NADH-quinone oxidoreductase subunit I: J5A62_03485; NADH-quinone oxidoreductase subunit J: J5A62_03490; NADH-quinone oxidoreductase subunit K: nuoK (J5A62_03495); NADH-quinone oxidoreductase subunit L: J5A62_03500; NADH-quinone oxidoreductase subunit M: J5A62_03505; NADH-quinone oxidoreductase subunit N: J5A62_03510; NADH-quinone oxidoreductase subunit C/D: J5A62_03475.
* D-Ribose 5-phosphate <=> 5-Phospho-alpha-D-ribose 1-diphosphate. ATP + D-Ribose 5-phosphate <=> AMP + 5-Phospho-alpha-D-ribose 1-diphosphate (R01049, EC 2.7.6.1). Catalysed by ribose-phosphate pyrophosphokinase: J5A62_11415.
* D-Ribose 5-phosphate + D-Glyceraldehyde 3-phosphate + L-Glutamine <=> Pyridoxal phosphate. D-Ribose 5-phosphate + D-Glyceraldehyde 3-phosphate + L-Glutamine <=> Pyridoxal phosphate + L-Glutamate + 3 H2O + Orthophosphate (R10089, EC 4.3.3.6). Catalysed by pyridoxal 5'-phosphate synthase pdxS subunit: pdxS (J5A62_00935); pyridoxal 5'-phosphate synthase pdxT subunit: pdxT (J5A62_00930).
* 2-Oxoadipate <=> Glutaryl-CoA. 2-Oxoadipate + CoA + NAD+ <=> Glutaryl-CoA + CO2 + NADH + H+ (R01933, EC 1.2.1.-). Catalysed by dihydrolipoyl dehydrogenase: lpdA.
* Malonyl-[acyl-carrier protein] + Hexadecanoyl-[acp] <=> 3-Oxostearoyl-[acp]. Hexadecanoyl-[acp] + Malonyl-[acyl-carrier protein] <=> 3-Oxostearoyl-[acp] + Acyl-carrier protein + CO2 (R07762, EC 2.3.1.179, 2.3.1.41). Catalysed by 3-oxoacyl-[acyl-carrier-protein] synthase I: J5A62_11580, J5A62_11590, J5A62_11635; 3-oxoacyl-[acyl-carrier-protein] synthase II: fabF.
* 3-Oxostearoyl-[acp] <=> (3R)-3-Hydroxyoctadecanoyl-[acyl-carrier protein]. 3-Oxostearoyl-[acp] + NADPH + H+ <=> (3R)-3-Hydroxyoctadecanoyl-[acyl-carrier protein] + NADP+ (R07763, EC 1.1.1.100). Catalysed by 3-oxoacyl-[acyl-carrier protein] reductase: fabG.
* (3R)-3-Hydroxyoctadecanoyl-[acyl-carrier protein] <=> (2E)-Octadecenoyl-[acp]. (3R)-3-Hydroxyoctadecanoyl-[acyl-carrier protein] <=> (2E)-Octadecenoyl-[acp] + H2O (R07764, EC 2.3.1.-, 4.2.1.-). Catalysed by 3-hydroxyacyl-[acyl-carrier-protein] dehydratase: J5A62_11560.
* (2E)-Octadecenoyl-[acp] <=> Octadecanoyl-[acyl-carrier protein]. (2E)-Octadecenoyl-[acp] + NADH + H+ <=> Octadecanoyl-[acyl-carrier protein] + NAD+ (R07765, EC 1.3.1.9). Catalysed by enoyl-[acyl-carrier protein] reductase I: J5A62_00865.
* Propanoyl-CoA <=> Propanoyl phosphate. Propanoyl-CoA + Orthophosphate <=> Propanoyl phosphate + CoA (R00921, EC 2.3.1.8). Catalysed by phosphate acetyltransferase: pta.
* Fumarate <=> L-Aspartate. L-Aspartate <=> Fumarate + Ammonia (R00490, EC 4.3.1.1). Catalysed by aspartate ammonia-lyase: aspA (J5A62_07810).
* L-Glutamate <=> L-Glutamine. L-Glutamine + H2O <=> L-Glutamate + Ammonia (R00256, EC 6.3.5.5). Catalysed by carbamoyl-phosphate synthase large subunit: carB; carbamoyl-phosphate synthase small subunit: carA.
* L-Glutamate <=> D-Glutamate (R00260, EC 5.1.1.3). Catalysed by glutamate racemase: murI (J5A62_00390).
* 2-Oxoglutarate <=> L-Glutamate. 2 L-Glutamate + NADP+ <=> L-Glutamine + 2-Oxoglutarate + NADPH + H+ (R00114, EC 1.4.1.13). Catalysed by glutamate synthase (NADPH) small chain: J5A62_11855.
* (4R)-4-Hydroxy-2-oxoglutarate <=> L-erythro-4-Hydroxyglutamate. L-erythro-4-Hydroxyglutamate + 2-Oxoglutarate <=> (4R)-4-Hydroxy-2-oxoglutarate + L-Glutamate (R05052, EC 2.6.1.1). Catalysed by aspartate aminotransferase: J5A62_04180, J5A62_06340.
* Pyridoxine <=> Pyridoxine phosphate. ATP + Pyridoxine <=> ADP + Pyridoxine phosphate (R01909, EC 2.7.1.35). Catalysed by pyridoxine kinase: J5A62_00670.
* Glycine <=> L-2-Amino-3-oxobutanoic acid. Acetyl-CoA + Glycine <=> CoA + L-2-Amino-3-oxobutanoic acid (R00371, EC 2.3.1.29). Catalysed by glycine C-acetyltransferase: kbl (J5A62_01165).
* Ammonia <=> Hydroxylamine. Ammonia + NAD+ + H2O <=> Hydroxylamine + NADH + H+ (R00143, EC 1.7.99.1). Catalysed by hydroxylamine reductase: hcp (J5A62_09510).
* Acetate <=> Acetyl adenylate. ATP + Acetate <=> Diphosphate + Acetyl adenylate (R00316, EC 6.2.1.1). Catalysed by acetyl-CoA synthetase: J5A62_01190.
* Acetyl adenylate <=> Acetyl-CoA. Acetyl adenylate + CoA <=> AMP + Acetyl-CoA (R00236, EC 6.2.1.1). Catalysed by acetyl-CoA synthetase: J5A62_01190.
* alpha-D-Ribose 1,2-cyclic phosphate 5-phosphate <=> D-Ribose 1,5-bisphosphate. alpha-D-Ribose 1,2-cyclic phosphate 5-phosphate + H2O <=> D-Ribose 1,5-bisphosphate (R10205, EC 3.1.4.55). Catalysed by phosphoribosyl 1,2-cyclic phosphate phosphodiesterase: J5A62_05380.
* Pyruvate <=> Acetyl-CoA. Acetyl-CoA + Formate <=> CoA + Pyruvate (R00212, EC 2.3.1.54). Catalysed by formate C-acetyltransferase: pflB (J5A62_00455).
* Pyruvate <=> (R)-Lactate. (R)-Lactate + NAD+ <=> Pyruvate + NADH + H+ (R00704, EC 1.1.1.28). Catalysed by D-lactate dehydrogenase: J5A62_09445.
* Pyruvate <=> L-Cysteine. L-Cysteine + H2O <=> Hydrogen sulfide + Pyruvate + Ammonia (R00782, EC 4.4.1.13). Catalysed by cysteine-S-conjugate beta-lyase: J5A62_02690.
* L-Cystine <=> Thiocysteine. L-Cystine + H2O <=> Pyruvate + Ammonia + Thiocysteine (R02408, EC 4.4.1.13). Catalysed by cysteine-S-conjugate beta-lyase: J5A62_02690.
* L-Cysteate <=> 3-Sulfopyruvate. L-Cysteate + 2-Oxoglutarate <=> 3-Sulfopyruvate + L-Glutamate (R02433, EC 2.6.1.1). Catalysed by aspartate aminotransferase: J5A62_04180, J5A62_06340.
* D-Alanine <=> D-Alanyl-D-alanine. ATP + 2 D-Alanine <=> ADP + Orthophosphate + D-Alanyl-D-alanine (R01150, EC 6.3.2.4). Catalysed by D-alanine-D-alanine ligase: J5A62_01085.
* 3-Sulfinylpyruvate <=> 3-Sulfino-L-alanine. 3-Sulfino-L-alanine + 2-Oxoglutarate <=> 3-Sulfinylpyruvate + L-Glutamate (R02619, EC 2.6.1.1). Catalysed by aspartate aminotransferase: J5A62_04180, J5A62_06340.
* Mercaptopyruvate <=> L-Cysteine. L-Cysteine + 2-Oxoglutarate <=> Mercaptopyruvate + Glutamate (R00896, EC 2.6.1.1). Catalysed by aspartate aminotransferase: J5A62_04180, J5A62_06340.
* Phosphoenolpyruvate <=> Pyruvate. Nucleoside triphosphate + Pyruvate <=> NDP + Phosphoenolpyruvate (R02320, EC 2.7.1.40). Catalysed by pyruvate kinase: pyk.
* Oxaloacetate <=> L-Aspartate. L-Aspartate + H2O + Oxygen <=> Oxaloacetate + Ammonia + Hydrogen peroxide (R00357, EC 1.4.3.16). Catalysed by L-aspartate oxidase: nadB.
* Glyoxylate <=> Glycolate. Glycolate + NAD+ <=> Glyoxylate + NADH + H+ (R00717, EC 1.1.1.29). Catalysed by glycerate dehydrogenase: J5A62_08340.
* 2-Oxoglutarate <=> Succinyl-CoA. 2-Oxoglutarate + CoA + NAD+ <=> Succinyl-CoA + CO2 + NADH + H+ (R08549, EC 1.2.1.105). Catalysed by dihydrolipoyl dehydrogenase: lpdA.
* (S)-4-Hydroxymandelate <=> 4-Hydroxyphenylglyoxylate. (S)-4-Hydroxymandelate + Oxygen <=> 4-Hydroxyphenylglyoxylate + Hydrogen peroxide (R06633, EC 1.1.3.46). Catalysed by 4-hydroxymandelate oxidase: J5A62_00620.
* Mandelonitrile <=> Prunasin. Prunasin + H2O <=> Mandelonitrile + D-Glucose (R02558, EC 3.2.1.21). Catalysed by beta-glucosidase: bglX (J5A62_10630).
* Prunasin <=> Amygdalin. Prunasin + D-Glucose <=> Amygdalin + H2O (R02985, EC 3.2.1.21). Catalysed by beta-glucosidase: bglX.
* Quercetin <=> Isoquercitrin. Isoquercitrin + H2O <=> Quercetin + beta-D-Glucose (R13065, EC 3.2.1.21). Catalysed by beta-glucosidase: bglX.
* Itaconate <=> Itaconyl-CoA. ATP + Itaconate + CoA <=> ADP + Orthophosphate + Itaconyl-CoA (R02404, EC 6.2.1.5). Catalysed by succinyl-CoA synthetase alpha subunit: sucD; succinyl-CoA synthetase beta subunit: sucC.
* D-Fructose 6-phosphate <=> D-Fructose 1,6-bisphosphate. Diphosphate + D-Fructose 6-phosphate <=> Orthophosphate + D-Fructose 1,6-bisphosphate (R00764, EC 2.7.1.90). Catalysed by diphosphate-dependent phosphofructokinase: J5A62_04375.
* GTP <=> Guanosine 3'-diphosphate 5'-triphosphate. ATP + GTP <=> AMP + Guanosine 3'-diphosphate 5'-triphosphate (R00429, EC 2.7.6.5). Catalysed by GTP diphosphokinase / guanosine-3',5'-bis(diphosphate) 3'-diphosphatase: J5A62_01780, J5A62_03995.
* Guanosine 3',5'-bis(diphosphate) <=> GDP. Guanosine 3',5'-bis(diphosphate) + H2O <=> GDP + Diphosphate (R00336, EC 3.1.7.2). Catalysed by GTP diphosphokinase / guanosine-3',5'-bis(diphosphate) 3'-diphosphatase: J5A62_01780, J5A62_03995.
* GDP <=> GTP. GTP + Pyruvate <=> GDP + Phosphoenolpyruvate (R00430, EC 2.7.1.40). Catalysed by pyruvate kinase: pyk.
* GTP <=> 3',5'-Cyclic GMP. GTP <=> 3',5'-Cyclic GMP + Diphosphate (R00434, EC 4.6.1.1). Catalysed by adenylate cyclase: J5A62_00995.
* Guanine <=> GMP. GMP + Diphosphate <=> Guanine + 5-Phospho-alpha-D-ribose 1-diphosphate (R01229, EC 2.4.2.22, 2.4.2.8). Catalysed by hypoxanthine phosphoribosyltransferase: hpt (J5A62_06445); xanthine phosphoribosyltransferase: xpt (J5A62_06100).
* Xanthine <=> Xanthosine 5'-phosphate. Xanthosine 5'-phosphate + Diphosphate <=> Xanthine + 5-Phospho-alpha-D-ribose 1-diphosphate (R02142, EC 2.4.2.22, 2.4.2.8). Catalysed by hypoxanthine phosphoribosyltransferase: hpt; xanthine phosphoribosyltransferase: xpt.
* Xanthosine 5'-phosphate <=> Xanthosine. Xanthosine 5'-phosphate + H2O <=> Xanthosine + Orthophosphate (R02719, EC 3.1.3.5). Catalysed by 5'-nucleotidase: J5A62_06390; 5'/3'-nucleotidase: surE.
* Xanthosine <=> Xanthine. Xanthosine + Orthophosphate <=> Xanthine + alpha-D-Ribose 1-phosphate (R02297, EC 2.4.2.1). Catalysed by purine-nucleoside phosphorylase: J5A62_03355.
* dGTP <=> dGMP. dGTP + H2O <=> dGMP + Diphosphate (R01855, EC 3.6.1.-). Catalysed by XTP/dITP diphosphohydrolase: J5A62_00025.
* dGTP <=> Deoxyguanosine. dGTP + H2O <=> Deoxyguanosine + Triphosphate (R01856, EC 3.1.5.1). Catalysed by dGTPase: dgt (J5A62_00955).
* Deoxyguanosine <=> dGMP. dGMP + H2O <=> Deoxyguanosine + Orthophosphate (R01968, EC 3.1.3.5). Catalysed by 5'-nucleotidase: J5A62_06390; 5'/3'-nucleotidase: surE.
* Deoxyguanosine <=> Guanine. Deoxyguanosine + Orthophosphate <=> Guanine + 2-Deoxy-D-ribose 1-phosphate (R01969, EC 2.4.2.1). Catalysed by purine-nucleoside phosphorylase: J5A62_03355.
* GTP <=> dGTP. GTP + Formate <=> dGTP + CO2 + H2O (R11633, EC 1.1.98.6). Catalysed by ribonucleoside-triphosphate reductase (formate): nrdD (J5A62_08955).
* Dihydrofolate <=> Folate. Dihydrofolate + NAD+ <=> Folate + NADH + H+ (R02235, EC 1.5.1.3). Catalysed by dihydrofolate reductase: J5A62_10050.
* Folate <=> Tetrahydrofolate. Tetrahydrofolate + 2 NAD+ <=> Folate + 2 NADH + 2 H+ (R00937, EC 1.5.1.3). Catalysed by dihydrofolate reductase: J5A62_10050.
* Tetrahydrofolate <=> Folinic acid. Folinic acid + L-Glutamate <=> Tetrahydrofolate + N-Formyl-L-glutamate (R03189, EC 2.1.2.5). Catalysed by glutamate formiminotransferase / formiminotetrahydrofolate cyclodeaminase: ftcD.
* Folinic acid <=> 5,10-Methenyltetrahydrofolate. ATP + Folinic acid + H+ <=> ADP + Orthophosphate + 5,10-Methenyltetrahydrofolate (R02301, EC 6.3.3.2). Catalysed by 5-formyltetrahydrofolate cyclo-ligase: J5A62_11770.
* 5,10-Methenyltetrahydrofolate <=> 5-Formiminotetrahydrofolate. 5-Formiminotetrahydrofolate + H+ <=> 5,10-Methenyltetrahydrofolate + Ammonia (R02302, EC 4.3.1.4). Catalysed by glutamate formiminotransferase / formiminotetrahydrofolate cyclodeaminase: ftcD.
* Tetrahydrofolate <=> 10-Formyltetrahydrofolate. L-Methionyl-tRNA + 10-Formyltetrahydrofolate <=> Tetrahydrofolate + N-Formylmethionyl-tRNA (R03940, EC 2.1.2.9). Catalysed by methionyl-tRNA formyltransferase: fmt (J5A62_05170).
* Folate <=> Tetrahydrofolate. Tetrahydrofolate + 2 NADP+ <=> Folate + 2 NADPH + 2 H+ (R00940, EC 1.5.1.3). Catalysed by dihydrofolate reductase: J5A62_10050.
* Dihydrofolate <=> Folate. Dihydrofolate + NADP+ <=> Folate + NADPH + H+ (R02236, EC 1.5.1.3). Catalysed by dihydrofolate reductase: J5A62_10050.
* L-Methionine <=> Methanethiol. O-Acetyl-L-homoserine + Methanethiol <=> L-Methionine + Acetate (R00651, EC 2.5.1.49). Catalysed by O-acetylhomoserine (thiol)-lyase: J5A62_01530, J5A62_02685.
* Adenosine <=> Adenine. Adenosine + Orthophosphate <=> Adenine + alpha-D-Ribose 1-phosphate (R01561, EC 2.4.2.1). Catalysed by purine-nucleoside phosphorylase: J5A62_03355; purine-nucleoside/S-methyl-5'-thioadenosine phosphorylase / adenosine deaminase: pgeF.
* AMP <=> Adenine. AMP + Diphosphate <=> Adenine + 5-Phospho-alpha-D-ribose 1-diphosphate (R00190, EC 2.4.2.7). Catalysed by adenine phosphoribosyltransferase: J5A62_08175.
* ATP <=> 3',5'-Cyclic AMP. ATP <=> 3',5'-Cyclic AMP + Diphosphate (R00089, EC 4.6.1.1). Catalysed by adenylate cyclase: J5A62_00995.
* dATP <=> dADP. dATP + Pyruvate <=> dADP + Phosphoenolpyruvate (R01138, EC 2.7.1.40). Catalysed by pyruvate kinase: pyk.
* dADP <=> dAMP. ATP + dAMP <=> ADP + dADP (R01547, EC 2.7.4.3). Catalysed by adenylate kinase: J5A62_06440.
* dAMP <=> Deoxyadenosine. dAMP + H2O <=> Deoxyadenosine + Orthophosphate (R02088, EC 3.1.3.5). Catalysed by 5'-nucleotidase: J5A62_06390; 5'/3'-nucleotidase: surE.
* Deoxyadenosine <=> Adenine. Deoxyadenosine + Orthophosphate <=> Adenine + 2-Deoxy-D-ribose 1-phosphate (R02557, EC 2.4.2.1). Catalysed by purine-nucleoside phosphorylase: J5A62_03355.
* dAMP <=> Deoxyadenosine. ATP + Deoxyadenosine <=> ADP + dAMP (R02089, EC 2.7.1.76). Catalysed by deoxyadenosine/deoxycytidine kinase: J5A62_09960, J5A62_09965.
* ATP <=> dATP. ATP + Formate <=> dATP + CO2 + H2O (R11634, EC 1.1.98.6). Catalysed by ribonucleoside-triphosphate reductase (formate): nrdD.
* L-Methionine <=> L-Methionine S-oxide. L-Methionine + Thioredoxin disulfide + H2O <=> L-Methionine S-oxide + Thioredoxin (R02025, EC 1.8.4.14). Catalysed by L-methionine (R)-S-oxide reductase: J5A62_02005.
* Cob(I)yrinate a,c diamide <=> Adenosyl cobyrinate a,c diamide. Cob(I)yrinate a,c diamide + ATP <=> Adenosyl cobyrinate a,c diamide + Triphosphate (R05220, EC 2.5.1.17). Catalysed by cob(I)alamin adenosyltransferase: J5A62_06900.
* 1-(5'-Phosphoribosyl)-5-amino-4-imidazolecarboxamide <=> 5-Amino-4-imidazolecarboxyamide. 1-(5'-Phosphoribosyl)-5-amino-4-imidazolecarboxamide + Diphosphate <=> 5-Amino-4-imidazolecarboxyamide + 5-Phospho-alpha-D-ribose 1-diphosphate (R04378, EC 2.4.2.7). Catalysed by adenine phosphoribosyltransferase: J5A62_08175.
* Hypoxanthine <=> Deoxyinosine. Deoxyinosine + Orthophosphate <=> Hypoxanthine + 2-Deoxy-D-ribose 1-phosphate (R02748, EC 2.4.2.1). Catalysed by purine-nucleoside phosphorylase: J5A62_03355.
* IMP <=> Hypoxanthine. IMP + Diphosphate <=> Hypoxanthine + 5-Phospho-alpha-D-ribose 1-diphosphate (R01132, EC 2.4.2.8). Catalysed by hypoxanthine phosphoribosyltransferase: hpt.
* Dimethylallyl diphosphate <=> tRNA containing 6-isopentenyladenosine. Dimethylallyl diphosphate + tRNA adenine <=> Diphosphate + tRNA containing 6-isopentenyladenosine (R01122, EC 2.5.1.75). Catalysed by tRNA dimethylallyltransferase: miaA (J5A62_03420), miaA (J5A62_10450).
* 2-Oxobutanoate <=> Propanoyl-CoA. 2-Oxobutanoate + CoA <=> Propanoyl-CoA + Formate (R06987, EC 2.3.1.54). Catalysed by formate C-acetyltransferase: pflB.
* D-Fructose <=> D-Fructose 6-phosphate. ATP + D-Fructose <=> ADP + D-Fructose 6-phosphate (R00760, EC 2.7.1.4). Catalysed by fructokinase: J5A62_07835, J5A62_08000.
* D-Fructose 1-phosphate <=> Glycerone phosphate. D-Fructose 1-phosphate <=> Glycerone phosphate + D-Glyceraldehyde (R02568, EC 4.1.2.13). Catalysed by fructose-bisphosphate aldolase, class II: J5A62_06455; fructose-bisphosphate aldolase, class I: J5A62_02470.
* alpha-D-Glucose <=> beta-D-Glucose (R01602, EC 5.1.3.3). Catalysed by aldose 1-epimerase: J5A62_03100, J5A62_05655.
* beta-D-Glucose <=> beta-D-Glucose 6-phosphate. ATP + beta-D-Glucose <=> ADP + beta-D-Glucose 6-phosphate (R01600, EC 2.7.1.2). Catalysed by glucokinase: J5A62_05185.
* alpha-D-Glucose <=> Dextrin. Dextrin + H2O <=> D-Glucose + Dextrin (R01791, EC 3.2.1.3). Catalysed by glucan 1,4-alpha-glucosidase: J5A62_07950.
* CTP <=> CMP. CTP + H2O <=> CMP + Diphosphate (R00515, EC 3.6.1.-). Catalysed by nucleoside triphosphate pyrophosphatase: maf (J5A62_03955).
* CMP <=> Cytidine. CMP + H2O <=> Cytidine + Orthophosphate (R00511, EC 3.1.3.5). Catalysed by 5'-nucleotidase: J5A62_06390; 5'/3'-nucleotidase: surE.
* Cytidine <=> Uridine. Cytidine + H2O <=> Uridine + Ammonia (R01878, EC 3.5.4.5). Catalysed by cytidine deaminase: cdd (J5A62_00400).
* CMP <=> Cytidine. ATP + Cytidine <=> ADP + CMP (R00513, EC 2.7.1.48). Catalysed by uridine kinase: J5A62_00440, udk (J5A62_05470).
* CMP <=> Cytidine. UTP + Cytidine <=> UDP + CMP (R00516). Catalysed by uridine kinase: J5A62_00440, udk.
* CMP <=> Cytidine. GTP + Cytidine <=> GDP + CMP (R00517, EC 2.7.1.48). Catalysed by uridine kinase: J5A62_00440, udk.
* CMP <=> Cytidine. dATP + Cytidine <=> dADP + CMP (R01548). Catalysed by uridine kinase: J5A62_00440, udk.
* CMP <=> Cytidine. dGTP + Cytidine <=> dGDP + CMP (R02091). Catalysed by uridine kinase: J5A62_00440, udk.
* CMP <=> Cytidine. dCTP + Cytidine <=> dCDP + CMP (R02371). Catalysed by uridine kinase: J5A62_00440, udk.
* CMP <=> Cytidine. dUTP + Cytidine <=> dUDP + CMP (R02372). Catalysed by uridine kinase: J5A62_00440, udk.
* CDP <=> CMP. ATP + CMP <=> ADP + CDP (R00512, EC 2.7.4.25). Catalysed by CMP/dCMP kinase: J5A62_08890.
* dUMP <=> dCMP. dCMP + H2O <=> dUMP + Ammonia (R01663, EC 3.5.4.12). Catalysed by dCMP deaminase: J5A62_11760.
* dUTP <=> UTP. UTP + Formate <=> dUTP + CO2 + H2O (R11635, EC 1.1.98.6). Catalysed by ribonucleoside-triphosphate reductase (formate): nrdD.
* CTP <=> dCTP. CTP + Formate <=> dCTP + CO2 + H2O (R11636, EC 1.1.98.6). Catalysed by ribonucleoside-triphosphate reductase (formate): nrdD.
* L-Serine <=> Dehydroalanine. L-Serine <=> Dehydroalanine + H2O (R00590, EC 4.3.1.17). Catalysed by L-serine dehydratase: J5A62_10145.
* L-Serine <=> 5,10-Methylenetetrahydromethanopterin. L-Serine + 5,6,7,8-Tetrahydromethanopterin <=> 5,10-Methylenetetrahydromethanopterin + Glycine + H2O (R09099, EC 2.1.2.1). Catalysed by glycine hydroxymethyltransferase: J5A62_09190.
* Chitobiose <=> N-Acetyl-D-glucosamine. Chitobiose + H2O <=> 2 N-Acetyl-D-glucosamine (R00022, EC 3.2.1.52). Catalysed by hexosaminidase: J5A62_05595, J5A62_05795.
* alpha-D-Ribose 1-phosphate <=> D-Ribose 5-phosphate (R01057, EC 5.4.2.2). Catalysed by phosphoglucomutase: J5A62_03970.
* UMP <=> UTP. UTP + H2O <=> UMP + Diphosphate (R00662, EC 3.6.1.-). Catalysed by nucleoside triphosphate pyrophosphatase: maf.
* UMP <=> Uridine. UMP + H2O <=> Uridine + Orthophosphate (R00963, EC 3.1.3.5). Catalysed by 5'-nucleotidase: J5A62_06390; 5'/3'-nucleotidase: surE.
* UMP <=> Uracil. UMP + Diphosphate <=> Uracil + 5-Phospho-alpha-D-ribose 1-diphosphate (R00966, EC 2.4.2.9). Catalysed by uracil phosphoribosyltransferase: upp (J5A62_00345).
* UMP <=> Uridine. UTP + Uridine <=> UDP + UMP (R00967). Catalysed by uridine kinase: J5A62_00440, udk.
* UMP <=> Uridine. GTP + Uridine <=> GDP + UMP (R00968, EC 2.7.1.48). Catalysed by uridine kinase: J5A62_00440, udk.
* UMP <=> Uridine. ITP + Uridine <=> IDP + UMP (R00970). Catalysed by uridine kinase: J5A62_00440, udk.
* UMP <=> Uridine. dGTP + Uridine <=> dGDP + UMP (R01880). Catalysed by uridine kinase: J5A62_00440, udk.
* UMP <=> Uridine. dTTP + Uridine <=> dTDP + UMP (R02097). Catalysed by uridine kinase: J5A62_00440, udk.
* UMP <=> Uridine. dCTP + Uridine <=> dCDP + UMP (R02327). Catalysed by uridine kinase: J5A62_00440, udk.
* UMP <=> Uridine. dUTP + Uridine <=> dUDP + UMP (R02332). Catalysed by uridine kinase: J5A62_00440, udk.
* Riboflavin <=> FMN. FMN + H2O <=> Riboflavin + Orthophosphate (R00548, EC 3.1.3.2). Catalysed by acid phosphatase (class A): J5A62_06400, J5A62_11820.
* Thiamin diphosphate <=> Thiamin monophosphate. Thiamin diphosphate + H2O <=> Thiamin monophosphate + Orthophosphate (R00615, EC 3.6.1.-). Catalysed by ribosome biogenesis GTPase / thiamine phosphate phosphatase: rsgA.
* Thiamin diphosphate <=> Thiamin triphosphate. Thiamin diphosphate + ADP <=> Thiamin triphosphate + AMP (R11319, EC 2.7.4.3). Catalysed by adenylate kinase: J5A62_06440.
* 2-Polyprenyl-6-methoxy-1,4-benzoquinone <=> 2-Polyprenyl-3-methyl-6-methoxy-1,4-benzoquinone. 2-Polyprenyl-6-methoxy-1,4-benzoquinone + S-Adenosyl-L-methionine <=> 2-Polyprenyl-3-methyl-6-methoxy-1,4-benzoquinone + S-Adenosyl-L-homocysteine (R08774). Catalysed by demethylmenaquinone methyltransferase / 2-methoxy-6-polyprenyl-1,4-benzoquinol methylase: ubiE.
* Links Ubiquinol and Ubiquinone. 2 Ubiquinol + Oxygen + 4 H+ <=> 2 Ubiquinone + 2 H2O + 4 H+ (R11325, EC 7.1.1.7). Catalysed by cytochrome bd ubiquinol oxidase subunit I: J5A62_09550; cytochrome bd ubiquinol oxidase subunit II: J5A62_09555.
* Carboxynorspermidine <=> Norspermidine. Carboxynorspermidine <=> Norspermidine + CO2 (R09082, EC 4.1.1.96). Catalysed by carboxynorspermidine decarboxylase: nspC (J5A62_11420).
* meso-2,6-Diaminoheptanedioate <=> UDP-N-acetylmuramoyl-L-alanyl-gamma-D-glutamyl-meso-2,6-diaminopimelate. ATP + UDP-N-acetylmuramoyl-L-alanyl-D-glutamate + meso-2,6-Diaminoheptanedioate <=> ADP + Orthophosphate + UDP-N-acetylmuramoyl-L-alanyl-gamma-D-glutamyl-meso-2,6-diaminopimelate (R02788, EC 6.3.2.13). Catalysed by UDP-N-acetylmuramoyl-L-alanyl-D-glutamate--2,6-diaminopimelate ligase: J5A62_07205.
* UDP-N-acetylmuramoyl-L-alanyl-gamma-D-glutamyl-meso-2,6-diaminopimelate <=> UDP-N-acetylmuramoyl-L-alanyl-D-glutamyl-6-carboxy-L-lysyl-D-alanyl-D-alanine. ATP + UDP-N-acetylmuramoyl-L-alanyl-gamma-D-glutamyl-meso-2,6-diaminopimelate + D-Alanyl-D-alanine <=> ADP + Orthophosphate + UDP-N-acetylmuramoyl-L-alanyl-D-glutamyl-6-carboxy-L-lysyl-D-alanyl-D-alanine (R04617, EC 6.3.2.10). Catalysed by Alr-MurF fusion protein: J5A62_05880; UDP-N-acetylmuramoyl-tripeptide--D-alanyl-D-alanine ligase: J5A62_01020.
* UDP-N-acetylmuramoyl-L-alanyl-D-glutamyl-6-carboxy-L-lysyl-D-alanyl-D-alanine <=> Undecaprenyl-diphospho-N-acetylmuramoyl-L-alanyl-D-glutamyl-meso-2,6-diaminopimeloyl-D-alanyl-D-alanine. UDP-N-acetylmuramoyl-L-alanyl-D-glutamyl-6-carboxy-L-lysyl-D-alanyl-D-alanine + di-trans,poly-cis-Undecaprenyl phosphate <=> UMP + Undecaprenyl-diphospho-N-acetylmuramoyl-L-alanyl-D-glutamyl-meso-2,6-diaminopimeloyl-D-alanyl-D-alanine (R05630, EC 2.7.8.13). Catalysed by phospho-N-acetylmuramoyl-pentapeptide-transferase: J5A62_07210.
* Undecaprenyl-diphospho-N-acetylmuramoyl-L-alanyl-D-glutamyl-meso-2,6-diaminopimeloyl-D-alanyl-D-alanine <=> Undecaprenyl-diphospho-N-acetylmuramoyl-(N-acetylglucosamine)-L-alanyl-D-glutamyl-meso-2,6-diaminopimeloyl-D-alanyl-D-alanine. Undecaprenyl-diphospho-N-acetylmuramoyl-L-alanyl-D-glutamyl-meso-2,6-diaminopimeloyl-D-alanyl-D-alanine + UDP-N-acetyl-alpha-D-glucosamine <=> Undecaprenyl-diphospho-N-acetylmuramoyl-(N-acetylglucosamine)-L-alanyl-D-glutamyl-meso-2,6-diaminopimeloyl-D-alanyl-D-alanine + UDP (R05032, EC 2.4.1.227). Catalysed by UDP-N-acetylglucosamine--N-acetylmuramyl-(pentapeptide) pyrophosphoryl-undecaprenol N-acetylglucosamine transferase: murG (J5A62_07225).
* Sucrose <=> D-Glucose + D-Fructose. Sucrose + H2O <=> D-Fructose + D-Glucose (R00801, EC 3.2.1.20, 3.2.1.26). Catalysed by alpha-glucosidase: J5A62_00135, J5A62_00145, J5A62_11190; beta-fructofuranosidase: J5A62_07850.
* alpha,alpha-Trehalose <=> D-Glucose. alpha,alpha-Trehalose + H2O <=> 2 D-Glucose (R00010, EC 3.2.1.28). Catalysed by alpha,alpha-trehalase: J5A62_11175.
* Cellobiose <=> D-Glucose. Cellobiose + H2O <=> 2 D-Glucose (R00306, EC 3.2.1.21). Catalysed by beta-glucosidase: bglX.
* Cellodextrin <=> Cellobiose. Cellodextrin + (n-2) H2O <=> (n-2) D-Glucose + Cellobiose (R02887, EC 3.2.1.21). Catalysed by beta-glucosidase: bglX.
* beta-D-Glucoside <=> D-Glucose. beta-D-Glucoside + H2O <=> D-Glucose + ROH (R03527, EC 3.2.1.21). Catalysed by beta-glucosidase: bglX.
* Nicotinate D-ribonucleotide <=> Nicotinate. Nicotinate D-ribonucleotide + Diphosphate + ADP + Orthophosphate <=> Nicotinate + 5-Phospho-alpha-D-ribose 1-diphosphate + ATP + H2O + H+ (R01724, EC 6.3.4.21). Catalysed by nicotinate phosphoribosyltransferase: pncB (J5A62_09430).
* Nicotinate <=> Nicotinamide. Nicotinamide + H2O <=> Nicotinate + Ammonia (R01268, EC 3.5.1.19). Catalysed by nicotinamidase/pyrazinamidase: J5A62_02790.
* Nicotinate D-ribonucleotide <=> Deamino-NAD+. Deamino-NAD+ + H2O <=> AMP + Nicotinate D-ribonucleotide (R03004, EC 3.6.1.22). Catalysed by NAD+ diphosphatase: nudC (J5A62_05040).
* Nicotinate D-ribonucleotide <=> Nicotinate D-ribonucleoside. Nicotinate D-ribonucleotide + H2O <=> Nicotinate D-ribonucleoside + Orthophosphate (R03346, EC 3.1.3.5). Catalysed by 5'-nucleotidase: J5A62_06390; 5'/3'-nucleotidase: surE.
